Biotin metabolism in an organism or community that the file does not name
Subsystem of Shewanella_sp_NWS_MAG_00001_testmultiplegenomes (TheMEMOLab/SalmonMicrobialGenomeAtlas_SMGA), a genome-scale metabolic model of an organism or community that the file does not name. It holds 6 reactions and 6 genes.
The model file names no subsystems; reactions are grouped by the subsystem or pathway that their identifiers have in BiGG, VMH, KEGG or MetaCyc, so a group may be only a fragment of its pathway.

reaction | equation | compartment | EC | gene rule | PMID
biotin CoA ligase AMP forming | ATP + Biotin -> Diphosphate + Biotinyl 5 AMP | cytosol | 6.2.1.11, 6.3.4.10, 6.3.4.11 | Shewanella_sp._NWS_MAG_00001__testmultiplegenomes.RAST.CDS.3411 | -
Biotinyl 5 AMP apo carboxylase ligase AMP forming | Biotinyl 5 AMP + Apocarboxylase (Lys residue) <-> H+ + AMP + Holocarboxylase (biotin covalent bound to Lys residue of apoC) | cytosol | 6.3.4.10, 6.3.4.11, 6.3.4.15 | Shewanella_sp._NWS_MAG_00001__testmultiplegenomes.RAST.CDS.3411 | -
6 Carboxyhexanoyl CoA L alanine C carboxyhexanoyltransferase decarboxylating | H+ + L-Alanine + Pimeloyl-CoA -> CO2 + Coenzyme A + 8-Amino-7-oxononanoate | cytosol | 2.3.1.47 | Shewanella_sp._NWS_MAG_00001__testmultiplegenomes.RAST.CDS.2317 | -
S Adenosyl L methionine 8 amino 7 oxononanoate aminotransferase | S-Adenosyl-L-methionine + 8-Amino-7-oxononanoate <-> S-Adenosyl-4-methylthio-2-oxobutanoate + 7,8-Diaminononanoate | cytosol | 2.6.1.62 | Shewanella_sp._NWS_MAG_00001__testmultiplegenomes.RAST.CDS.2319 | -
7 8 Diaminononanoate carbon dioxide cyclo ligase | ATP + CO2 + 7,8-Diaminononanoate -> 3 H+ + ADP + Phosphate + Dethiobiotin | cytosol | 6.3.3.3 | Shewanella_sp._NWS_MAG_00001__testmultiplegenomes.RAST.CDS.2315 or Shewanella_sp._NWS_MAG_00001__testmultiplegenomes.RAST.CDS.207 | -
pimelyl acyl carrier protein methyl ester hydrolase | H2O + O-[S-(6-methoxycarbonylhexanoyl)pantetheine-4'-phosphoryl]-L-serine(1-) residue <-> Methanol + 7-Hydroxy-7-oxoheptanoyl-[acyl-carrier protein] | cytosol | 3.1.1.85 | Shewanella_sp._NWS_MAG_00001__testmultiplegenomes.RAST.CDS.2358 | -

Genes: Shewanella_sp._NWS_MAG_00001__testmultiplegenomes.RAST.CDS.3411, Shewanella_sp._NWS_MAG_00001__testmultiplegenomes.RAST.CDS.2315, Shewanella_sp._NWS_MAG_00001__testmultiplegenomes.RAST.CDS.207, Shewanella_sp._NWS_MAG_00001__testmultiplegenomes.RAST.CDS.2317, Shewanella_sp._NWS_MAG_00001__testmultiplegenomes.RAST.CDS.2319, Shewanella_sp._NWS_MAG_00001__testmultiplegenomes.RAST.CDS.2358